Pantothenate and CoA biosynthesis in Gallionella capsiferriformans (strain ES-2)
Subsystem of Path2Models BMID000000141931, a genome-scale metabolic model of Gallionella capsiferriformans (strain ES-2). It holds 20 reactions and 28 genes.
The model assigns no subsystems; reactions are grouped by the KEGG pathway of their KEGG reaction, so a group may be only a fragment of its pathway. Arrows are two-way because the pipeline did not curate directions.

1. pyruvate:pyruvate acetaldehydetransferase (decarboxylating), EC 2.2.1.6, 4.1.3.18
   H(+) + 2 pyruvate <=> CO(2) + 2-acetyllactate  (intracellular)
   Genes: Galf_2517 or Galf_2518 or Galf_2847 or MetaCyc_GHXI_2574_MONOMER or MetaCyc_GHXI_2575_MONOMER

2. 2,3-Dihydroxy-3-methylbutanoate:NADP+ oxidoreductase (isomerizing), EC 1.1.1.86
   H(+) + 2-acetyllactate + NADPH <=> NADP(+) + 2,3-dihydroxy-3-methylbutanoate  (intracellular)
   Genes: Galf_2516 or MetaCyc_GHXI_2573_MONOMER

3. 2,3-Dihydroxy-3-methylbutanoate hydro-lyase, EC 4.2.1.9
   2,3-dihydroxy-3-methylbutanoate <=> H2O + 3-methyl-2-oxobutanoate  (intracellular)
   Genes: Galf_0296 or MetaCyc_GHXI_307_MONOMER

4. L-Valine:2-oxoglutarate aminotransferase, EC 2.6.1.42, 2.6.1.6
   3-methyl-2-oxobutanoate + L-glutamate <=> L-valine zwitterion + 2-oxoglutarate  (intracellular)
   Genes: Galf_0516 or Galf_1821 or MetaCyc_GHXI_531_MONOMER

5. 5,10-Methylenetetrahydrofolate:3-methyl-2-oxobutanoate hydroxymethyltransferase, EC 2.1.2.11
   (6R)-5,10-methylenetetrahydrofolate + H2O + 3-methyl-2-oxobutanoate <=> (6S)-5,6,7,8-tetrahydrofolate + 2-dehydropantoate  (intracellular)
   Genes: Galf_2149 or MetaCyc_GHXI_2205_MONOMER

6. (R)-Pantoate:NADP+ 2-oxidoreductase, EC 1.1.1.169
   H(+) + NADPH + 2-dehydropantoate <=> NADP(+) + (R)-pantoate  (intracellular)

7. (R)-Pantoate:beta-alanine ligase (AMP-forming), EC 6.3.2.1
   H(+) + diphosphate(3-) + AMP + (R)-pantothenate <=> beta-alanine zwitterion + ATP + (R)-pantoate  (intracellular)
   Genes: Galf_2148 or MetaCyc_GHXI_2204_MONOMER

8. L-aspartate 1-carboxy-lyase (beta-alanine-forming), EC 4.1.1.11, 4.1.1.15
   H(+) + L-aspartate(1-) <=> CO(2) + beta-alanine zwitterion  (intracellular)
   Genes: Galf_2147 or MetaCyc_GHXI_2203_MONOMER

9. Pantothenate amidohydrolase, EC 3.5.1.22
   H2O + (R)-pantothenate <=> beta-alanine zwitterion + (R)-pantoate  (intracellular)
   Genes: Galf_2148

10. N-[(R)-4'-Phosphopantothenoyl]-L-cysteine carboxy-lyase, EC 4.1.1.36
   H(+) + N-[(R)-4-phosphonatopantothenoyl]-L-cysteinate <=> CO(2) + D-pantetheine 4'-phosphate  (intracellular)
   Genes: Galf_2302 or MetaCyc_GHXI_2359_MONOMER

11. ATP:pantothenate 4'-phosphotransferase, EC 2.7.1.33, 2.7.1.34
   H(+) + D-pantetheine 4'-phosphate + ADP <=> pantetheine + ATP  (intracellular)
   Genes: Galf_0589

12. ATP:pantetheine-4'-phosphate adenylyltransferase, EC 2.7.7.3
   H(+) + ATP + D-pantetheine 4'-phosphate <=> diphosphate(3-) + 3'-dephospho-CoA(2-)  (intracellular)
   Genes: Galf_0465 or MetaCyc_GHXI_479_MONOMER

13. ATP:dephospho-CoA 3'-phosphotransferase, EC 2.7.1.24
   H(+) + CoA + ADP <=> ATP + 3'-dephospho-CoA(2-)  (intracellular)
   Genes: Galf_0291 or MetaCyc_GHXI_302_MONOMER

14. Dephospho-CoA nucleotidohydrolase, EC 3.6.1.9
   H2O + 3'-dephospho-CoA(2-) <=> 2 H(+) + AMP + D-pantetheine 4'-phosphate  (intracellular)
   Genes: Galf_0465

15. [Acyl-carrier-protein] 4'-pantetheine-phosphohydrolase, EC 3.1.4.14
   H2O + holo-[acyl-carrier protein] <=> apo-[acyl-carrier protein] + D-pantetheine 4'-phosphate  (intracellular)

16. CoA:apo-[acyl-carrier-protein] pantetheinephosphotransferase, EC 2.7.8.-, 2.7.8.7
   CoA + apo-[acyl-carrier protein] <=> adenosine 3',5'-bisphosphate + holo-[acyl-carrier protein]  (intracellular)
   Genes: Galf_1196 or MetaCyc_GHXI_1230_MONOMER

17. (R)-4'-Phosphopantothenate:L-cysteine ligase, EC 6.3.2.5
   H(+) + diphosphate(3-) + AMP + N-[(R)-4-phosphonatopantothenoyl]-L-cysteinate <=> ATP + (R)-4'-phosphopantothenate + L-cysteine zwitterion  (intracellular)
   Genes: Galf_2302

18. (R)-4'-Phosphopantothenate:L-cysteine ligase, EC 6.3.2.5
   (R)-4'-phosphopantothenate + L-cysteine zwitterion + CTP(3-) <=> H(+) + diphosphate(3-) + CMP + N-[(R)-4-phosphonatopantothenoyl]-L-cysteinate  (intracellular)
   Genes: Galf_2302 or MetaCyc_GHXI_2359_MONOMER

19. ATP:pantothenate 4'-phosphotransferase, EC 2.7.1.33
   H(+) + N-[(R)-4-phosphonatopantothenoyl]-L-cysteinate + ADP <=> ATP + N-[(R)-pantothenoyl]-L-cysteinate  (intracellular)
   Genes: Galf_0589

20. ATP:pantothenate 4'-phosphotransferase, EC 2.7.1.33
   H(+) + (R)-4'-phosphopantothenate + ADP <=> ATP + (R)-pantothenate  (intracellular)
   Genes: Galf_0589 or MetaCyc_GHXI_608_MONOMER

Genes: Galf_0516, Galf_1821, MetaCyc_GHXI_531_MONOMER, Galf_0296, MetaCyc_GHXI_307_MONOMER, Galf_2517, Galf_2518, Galf_2847, MetaCyc_GHXI_2574_MONOMER, MetaCyc_GHXI_2575_MONOMER, Galf_2148, MetaCyc_GHXI_2204_MONOMER, Galf_2147, MetaCyc_GHXI_2203_MONOMER, Galf_0291, MetaCyc_GHXI_302_MONOMER, Galf_1196, MetaCyc_GHXI_1230_MONOMER, Galf_0589, Galf_2302, MetaCyc_GHXI_2359_MONOMER, MetaCyc_GHXI_608_MONOMER, Galf_2149, MetaCyc_GHXI_2205_MONOMER, Galf_2516, MetaCyc_GHXI_2573_MONOMER, Galf_0465, MetaCyc_GHXI_479_MONOMER